Pathway: Quorum sensing - Sphingomonas sp. So64.6b
KEGG pathway spso02024
Organism: Sphingomonas sp. So64.6b (Prokaryotes > Bacteria > Alphaproteobacteria > Sphingomonas)
The steps and any description are KEGG's general ones. This genome's genes are matched to them by orthology.
Only part of this genome's gene assignments is listed here.
Class: Cellular Processes > Cellular community - prokaryotes

Interactions and regulation (reference wiring, genes placed by orthology):
  G4G27_06970 [cciR] represses expression of G4G27_06970 [cciR].

Genes:
  ribA (G4G27_19205): GTP cyclohydrolase II [K01497; EC 3.5.4.25]
  trpE (G4G27_09915): anthranilate synthase component I [K01657; EC 4.1.3.27]
  G4G27_11350: long-chain fatty acid--CoA ligase [K01897; EC 6.2.1.3]
  G4G27_14035: long-chain fatty acid--CoA ligase [K01897; EC 6.2.1.3]
  secB (G4G27_04070): preprotein translocase subunit SecB [K03071]
  secE (G4G27_02970): preprotein translocase subunit SecE [K03073]
  secG (G4G27_07465): preprotein translocase subunit SecG [K03075]
  secY (G4G27_12475): preprotein translocase subunit SecY [K03076]
  ffh (G4G27_08560): signal recognition particle subunit SRP54 [K03106; EC 3.6.5.4]
  ftsY (G4G27_08580): fused signal recognition particle receptor [K03110]
  yajC (G4G27_00495): preprotein translocase subunit YajC [K03210]
  yidC (G4G27_03705): YidC/Oxa1 family membrane protein insertase [K03217]
  trbL (G4G27_00095): type IV secretion system protein TrbL [K07344]
  trbL (G4G27_07260): type IV secretion system protein TrbL [K07344]
  trbL (G4G27_16740): type IV secretion system protein TrbL [K07344]
  G4G27_01790: Crp/Fnr family transcriptional regulator [K10914]
  ribD (G4G27_18755): diaminohydroxyphosphoribosylaminopyrimidine deaminase / 5-amino-6-(5-phosphoribosylamino)uracil reductase [K11752; EC 3.5.4.26, 1.1.1.193]
  G4G27_06970: LuxR family transcriptional regulator [K19731]
  trbB (G4G27_00065): type IV secretion system protein TrbB [K20527; EC 7.4.2.8]
  trbB (G4G27_07235): type IV secretion system protein TrbB [K20527; EC 7.4.2.8]
  trbB (G4G27_16715): type IV secretion system protein TrbB [K20527; EC 7.4.2.8]
  trbG (G4G27_00105): type IV secretion system protein TrbG [K20532]
  trbG (G4G27_07270): type IV secretion system protein TrbG [K20532]
  trbG (G4G27_16750): type IV secretion system protein TrbG [K20532]
